One subsystem of AGORA2 Acinetobacter calcoaceticus DSM 30006 CIP 81 8, a genome-scale metabolic model of Acinetobacter calcoaceticus DSM 30006 CIP 81 8, version 2.01: 33 reactions and 18 genes.

1. Ethanolamine ammonia-lyase, EC 4.3.1.7
   Ethanolamine => Acetaldehyde + Ammonium  (cytosol)
   Genes: F936_RS07780 or F936_RS07775

2. glucosamine-1-phosphate N-acetyltransferase, EC 2.3.1.157
   Acetyl-CoA + D-Glucosamine 1-phosphate => N-Acetyl-D-glucosamine 1-phosphate + Coenzyme A + proton  (cytosol)
   Genes: F936_RS02025 and F936_RS02025

3. glutamine synthetase (uaaAgld), EC 6.3.1.2
   ATP + Ammonium + Undecaprenyl-diphospho-N-acetylmuramoyl-(N-acetylglucosamine)-L-alanyl-D-glutamyl-L-lysyl-D-alanyl-D-alanine => ADP + proton + hydrogenphosphate + Undecaprenyl-diphospho-N-acetylmuramoyl-(N-acetylglucosamine)-L-alanyl-D-glutaminyl-L-lysyl-D-alanyl-D-alanine  (cytosol)
   Genes: F936_RS06375

4. 3-hydroxybutyryl-CoA dehydrogenase, EC 1.1.1.157
   3-hydroxyadipyl-CoA + Nicotinamide adenine dinucleotide => 2 proton + Nicotinamide adenine dinucleotide - reduced + 3-Oxoadipyl-CoA  (cytosol)

5. Hexadecanoyl(palmitoyl)-glycerol-3-phosphate O-acyltransferase
   Glycerol 3-phosphate + fa6coa,Iso-C16:0 CoA Isohexadecanoyl-CoA <=> 1-hexadecanoyl-sn-glycerol 3-phosphate + Coenzyme A  (cytosol)
   Genes: F936_RS00380

6. phosphoglucosamine mutase, EC 5.4.2.10
   D-Glucosamine 1-phosphate <=> D-Glucosamine 6-phosphate  (cytosol)
   Genes: F936_RS01625

7. Polyglycerol-phosphate alpha-glucosyltransferase
   Prenol-45n teichoic acid + 45 UDPglucose <=> 45 proton + Prenol-45n teichoic acid-glucose substituted + 45 UDP  (cytosol)
   Genes: F936_RS15720 or F936_RS05000

8. Stearoyl-glycerol-3-phosphate O-acyltransferase
   Glycerol 3-phosphate + Stearoyl-CoA (n-C18:0CoA) => 1-octadecanoyl-sn-glycerol 3-phosphate + Coenzyme A  (cytosol)
   Genes: F936_RS00380

9. Tetradecanoyl-CoA(myristoyl)-glycerol-3-phosphate O-acyltransferase
   Glycerol 3-phosphate + Tetradecanoyl-CoA (n-C14:0CoA) <=> 1-tetradecanoyl-sn-glycerol 3-phosphate + Coenzyme A  (cytosol)
   Genes: F936_RS00380

10. DTDP-4-Dehydrorhamnose 3, 5-Epimerase, EC 5.1.3.13
   dTDP-4-dehydro-6-deoxy-alpha-D-glucose(2-) => dTDP-4-dehydro-6-deoxy-L-mannose(2-)  (cytosol)

11. Myristoyl-lipoteichoic acid synthesis n=24 linked glucose substituted
   Myristoyllipoteichoic acid (n=24), linked, unsubstituted + 24 UDPglucose <=> 24 proton + Myristoyllipoteichoic acid (n=24), linked, glucose substituted + 24 UDP  (cytosol)
   Genes: F936_RS15720 or F936_RS05000

12. Palmitoyl-lipoteichoic acid synthesis n=24 linked glucose substituted
   Palmitoyllipoteichoic acid (n=24), linked, unsubstituted + 24 UDPglucose <=> 24 proton + Palmitoyllipoteichoic acid (n=24), linked, glucose substituted + 24 UDP  (cytosol)
   Genes: F936_RS05000 or F936_RS15720

13. Stearoyl-lipoteichoic acsd synthesis n=24 linked glucose substituted
   Stearoyllipoteichoic acid (n=24), linked, unsubstituted + 24 UDPglucose <=> 24 proton + Stearoyllipoteichoic acid (n=24), linked, glucose substituted + 24 UDP  (cytosol)
   Genes: F936_RS05000 or F936_RS15720

14. Anteisopentadecanoyl-lipoteichoic acid synthesis n=24 linked glucose substituted
   Anteisopentadecanoyllipoteichoic acid (n=24), linked, unsubstituted + 24 UDPglucose <=> Anteisopentadecanoyllipoteichoic acid (n=24), linked, glucose substituted + 24 proton + 24 UDP  (cytosol)
   Genes: F936_RS05000 or F936_RS15720

15. Anteisoheptadecanoyl-lipoteichoic acid synthesis n=24 linked glucose substituted
   Anteisoheptadecanoyllipoteichoic acid (n=24), linked, unsubstituted + 24 UDPglucose <=> Anteisoheptadecanoyllipoteichoic acid (n=24), linked, glucose substituted + 24 proton + 24 UDP  (cytosol)
   Genes: F936_RS05000 or F936_RS15720

16. Isotetradecanoyl-lipoteichoic acid synthesis n=24 linked glucose substituted
   Isotetradecanoyllipoteichoic acid (n=24), linked, unsubstituted + 24 UDPglucose <=> 24 proton + Isotetradecanoyllipoteichoic acid (n=24), linked, glucose substituted + 24 UDP  (cytosol)
   Genes: F936_RS05000 or F936_RS15720

17. Isopentadecanoyl-lipoteichoic acid synthesis n=24 linked glucose substituted
   Isopentadecanoyllipoteichoic acid (n=24), linked, unsubstituted + 24 UDPglucose <=> 24 proton + Isopentadecanoyllipoteichoic acid (n=24), linked, glucose substituted + 24 UDP  (cytosol)
   Genes: F936_RS15720 or F936_RS05000

18. Isohexadecanoyl-lipoteichoic acid synthesis n=24 linked glucose substituted
   Isohexadecanoyllipoteichoic acid (n=24), linked, unsubstituted + 24 UDPglucose <=> 24 proton + Isohexadecanoyllipoteichoic acid (n=24), linked, glucose substituted + 24 UDP  (cytosol)
   Genes: F936_RS05000 or F936_RS15720

19. Isoheptadecanoyl-lipoteichoic acid synthesis n=24 linked glucose substituted
   Isoheptadecanoyllipoteichoic acid (n=24), linked, unsubstituted + 24 UDPglucose <=> 24 proton + Isoheptadecanoyllipoteichoic acid (n=24), linked, glucose substituted + 24 UDP  (cytosol)
   Genes: F936_RS05000 or F936_RS15720

20. UDP-N-acetylenolpyruvoylglucosamine reductase, EC 1.1.1.158
   proton + Nicotinamide adenine dinucleotide phosphate - reduced + UDP-N-acetyl-3-O-(1-carboxyvinyl)-D-glucosamine => Nicotinamide adenine dinucleotide phosphate + UDP-N-acetylmuramate  (cytosol)
   Genes: F936_RS08100

21. UDP-N-acetylmuramoyl-L-alanine synthetase, EC 6.3.2.8
   L-alanine + ATP + UDP-N-acetylmuramate => ADP + proton + hydrogenphosphate + UDP-N-acetylmuramoyl-L-alanine  (cytosol)
   Genes: F936_RS01700

22. UDP-N-acetylmuramoyl-L-alanyl-D-glutamate synthetase, EC 6.3.2.9
   ATP + D-Glutamate + UDP-N-acetylmuramoyl-L-alanine => ADP + proton + hydrogenphosphate + UDP-N-acetylmuramoyl-L-alanyl-D-glutamate  (cytosol)
   Genes: F936_RS04440

23. UDP-N-acetylmuramoyl-L-alanyl-D-glutamyl-meso-2,6-diaminopimelate synthetase, EC 6.3.2.13
   meso-2,6-Diaminoheptanedioate + ATP + UDP-N-acetylmuramoyl-L-alanyl-D-glutamate => ADP + proton + hydrogenphosphate + UDP-N-acetylmuramoyl-L-alanyl-D-gamma-glutamyl-meso-2,6-diaminopimelate  (cytosol)
   Genes: F936_RS00940

24. UDP-N-acetylmuramoyl-L-alanyl-D-glutamyl-meso-2,6-diaminopimeloyl-D-alanyl-D-alanine synthetase, EC 6.3.2.15
   D-Alanyl-D-alanine + ATP + UDP-N-acetylmuramoyl-L-alanyl-D-gamma-glutamyl-meso-2,6-diaminopimelate => ADP + proton + hydrogenphosphate + UDP-N-acetylmuramoyl-L-alanyl-D-glutamyl-meso-2,6-diaminopimeloyl-D-alanyl-D-alanine  (cytosol)

25. phospho-N-acetylmuramoyl-pentapeptide-transferase (meso-2,6-diaminopimelate), EC 2.7.8.13
   Undecaprenyl phosphate + UDP-N-acetylmuramoyl-L-alanyl-D-glutamyl-meso-2,6-diaminopimeloyl-D-alanyl-D-alanine => Undecaprenyl-diphospho-N-acetylmuramoyl-L-alanyl-D-glutamyl-meso-2,6-diaminopimeloyl-D-alanyl-D-alanine + UMP  (cytosol)
   Genes: F936_RS00930

26. UDP-N-acetylglucosamine-N-acetylmuramyl-(pentapeptide)pyrophosphoryl-undecaprenol N-acetylglucosamine transferase, EC 2.4.1.227
   UDP-N-acetyl-alpha-D-glucosamine(2-) + Undecaprenyl-diphospho-N-acetylmuramoyl-L-alanyl-D-glutamyl-meso-2,6-diaminopimeloyl-D-alanyl-D-alanine => proton + Undecaprenyl-diphospho-N-acetylmuramoyl-(N-acetylglucosamine)-L-ala-D-glu-meso-2,6-diaminopimeloyl-D-ala-D-ala + UDP  (cytosol)
   Genes: F936_RS01705

27. glutamine synthetase (uaagmda), EC 6.3.1.2
   ATP + Ammonium + Undecaprenyl-diphospho-N-acetylmuramoyl-(N-acetylglucosamine)-L-ala-D-glu-meso-2,6-diaminopimeloyl-D-ala-D-ala => ADP + proton + hydrogenphosphate + Undecaprenyl-diphospho-N-acetylmuramoyl-(N-acetylglucosamine)-L-alanyl-D-glutaminyl-meso-2,6-diaminopimeloyl-D-alanyl-D-alanine  (cytosol)
   Genes: F936_RS06375

28. Peptidoglycan subunit synthesis
   Peptidoglycan polymer (n-1 subunits) + proton + Undecaprenyl-diphospho-N-acetylmuramoyl-(N-acetylglucosamine)-L-ala-D-glu-meso-2,6-diaminopimeloyl-D-ala-D-ala => Peptidoglycan polymer (n subunits) + Carbon dioxide + Undecaprenyl diphosphate  (cytosol)
   Genes: F936_RS06725 or F936_RS00915

29. undecaprenyl-diphosphatase, EC 3.6.1.27
   Water + Undecaprenyl diphosphate => proton + hydrogenphosphate + Undecaprenyl phosphate  (cytosol)
   Genes: F936_RS17655

30. phospho-N-acetylmuramoyl-pentapeptide-transferase (gamma-glutamate), EC 2.7.8.13
   UDP-N-acetylmuramoyl-L-alanyl-gamma-D-glutamyl-L-lysyl-D-alanyl-D-alanine + Undecaprenyl phosphate => Undecaprenyl-diphospho-N-acetylmuramoyl-L-alanyl-gamma-D-glutamyl-L-lysyl-D-alanyl-D-alanine + UMP  (cytosol)
   Genes: F936_RS00930

31. UDP-N-acetylglucosamine-N-acetylmuramyl-(pentapeptide)pyrophosphoryl-undecaprenol N-acetylglucosamine transferase, EC 2.4.1.227
   Undecaprenyl-diphospho-N-acetylmuramoyl-L-alanyl-gamma-D-glutamyl-L-lysyl-D-alanyl-D-alanine + UDP-N-acetyl-alpha-D-glucosamine(2-) => proton + Undecaprenyl-diphospho-N-acetylmuramoyl-(N-acetylglucosamine)-L-alanyl-gamma-D-glutamyl-L-lysyl-D-alanyl-D-alanine + UDP  (cytosol)
   Genes: F936_RS01705

32. glutamine synthetase (uaaGgla), EC 6.3.1.2
   ATP + Ammonium + Undecaprenyl-diphospho-N-acetylmuramoyl-(N-acetylglucosamine)-L-alanyl-gamma-D-glutamyl-L-lysyl-D-alanyl-D-alanine => ADP + proton + hydrogenphosphate + Undecaprenyl-diphospho-N-acetylmuramoyl-(N-acetylglucosamine)-L-alanyl-D-isoglutaminyl-L-lysyl-D-alanyl-D-alanine  (cytosol)
   Genes: F936_RS06375

33. Undecaprenyl diphosphate synthase, EC 2.5.1.31
   Farnesyl diphosphate + 8 Isopentenyl diphosphate => 8 Diphosphate + Undecaprenyl diphosphate  (cytosol)
   Genes: F936_RS08440

Subsystem: Cell wall biosynthesis